2702.455 (emmamglass/bacterialvaginosis_interactions): Transport
Organism: Gardnerella vaginalis
64 reactions.
The model file names no subsystems; reactions are grouped by the subsystem or pathway that their identifiers have in BiGG, VMH, KEGG or MetaCyc, so a group may be only a fragment of its pathway.

1. Co(III) Reductase: S. oneidensis
   methymenaquinol 7 [extracellular] + 2 Co3+ [extracellular] <-> methylmenaquinone 7 [cytosol] + 2 H+ [cytosol] + 2 Co2+ [cytosol]

2. Rxnbwi-115367.Ce
   Co2+ [extracellular] + H2O [extracellular] + ATP [cytosol] <-> ADP [cytosol] + Phosphate [cytosol] + H+ [cytosol] + Co2+ [cytosol]

3. Tetrathionate Reductase
   Tetrathionate [extracellular] + methymenaquinol 7 [extracellular] <-> 2 H2S2O3 [cytosol] + methylmenaquinone 7 [cytosol]

4. Trithionate Reductase
   Trithionate [extracellular] + Ubiquinol-8 [extracellular] <-> Sulfite [cytosol] + H2S2O3 [cytosol] + Ubiquinone-8 [cytosol]

5. sulfate transport exchange via proton symport
   H+ [extracellular] + Sulfite [extracellular] <-> H+ [cytosol] + Sulfite [cytosol]

6. Fe (III) Reductase (methylmenaquinone 7: 2H per 2 e-)
   2 fe3 [extracellular] + methymenaquinol 7 [extracellular] <-> 2 Fe2+ [cytosol] + 2 H+ [cytosol] + methylmenaquinone 7 [cytosol]

7. Sulfite Reductase (methylmenaquinone)
   Sulfite [extracellular] + 3 methymenaquinol 7 [extracellular] <-> 3 H2O [cytosol] + H2S [cytosol] + 3 methylmenaquinone 7 [cytosol]

8. -
   Malonyl-CoA [extracellular] <-> Malonyl-CoA [cytosol]

9. farnesyl diphosphate transport (mitochondrial)
   Farnesyldiphosphate [extracellular] <-> Farnesyldiphosphate [cytosol]

10. Thiamine Diphosphate Transport (Plastidial Membrane)
   TPP [extracellular] <-> TPP [cytosol]

11. fatty acid peroxisomal transport via ABC system
   Tetradecenoyl-CoA [extracellular] + H2O [extracellular] + ATP [cytosol] <-> Tetradecenoyl-CoA [cytosol] + ADP [cytosol] + Phosphate [cytosol] + H+ [cytosol]

12. UDP-N-acetyl-D-glucosamine transport via diffusion (extracellular to periplasm)
   UDP-N-acetylglucosamine [extracellular] <-> UDP-N-acetylglucosamine [cytosol]

13. calcium (Ca+2) transport via diffusion (extracellular to periplasm)
   Ca2+ [extracellular] <-> Ca2+ [cytosol]

14. sulfate transport via sodium symport
   2 Na+ [extracellular] + Sulfate [extracellular] <-> 2 Na+ [cytosol] + Sulfate [cytosol]

15. D-alanyl-D-alanine (DalaDala) transport via diffusion (extracellular to periplasm)
   Ala-Ala [extracellular] <-> Ala-Ala [cytosol]

16. JM_Cre_733
   H+ [extracellular] + Citrate [extracellular] + Oxaloacetate [extracellular] <-> Oxaloacetate [cytosol] + H+ [cytosol] + Citrate [cytosol]

17. Trans-Rxnavi-26433.Ce.Brachyexp.Cpd0-1133_Cpd0-1133
   Celloheptaose [extracellular] <-> Celloheptaose [cytosol]

18. Acyl-[acyl-carrier-protein] transporter, mitochondrial
   Acetyl-ACP [extracellular] <-> Acetyl-ACP [cytosol]

19. Acyl-[acyl-carrier-protein] transporter
   hexadecanoyl-acp [extracellular] <-> hexadecanoyl-acp [cytosol]

20. Intracellular_FADH2_transport
   FADH2 [extracellular] <-> FADH2 [cytosol]

21. Fructoselysine transport via proton symport (periplasm)
   fructoselysine [extracellular] + H+ [extracellular] <-> fructoselysine [cytosol] + H+ [cytosol]

22. 5-Methyltetrahydrofolate mitochondrial transport via diffusion
   5-Methyltetrahydrofolate [extracellular] <-> 5-Methyltetrahydrofolate [cytosol]

23. panthetheine 4'-phosphate reversible mitochondrial transport
   Phosphopantetheine [extracellular] <-> Phosphopantetheine [cytosol]

24. LalaDgluMdapDala (pentapeptide) transport via diffusion (extracellular to periplasm)
   L-alanine-D-glutamate-meso-2,6-diaminoheptanedioate-D-alanine [extracellular] <-> L-alanine-D-glutamate-meso-2,6-diaminoheptanedioate-D-alanine [cytosol]

25. Dipeptide transport (ala-gln)
   L-ala-L-gln [extracellular] <-> L-ala-L-gln [cytosol]

26. all-trans-Octaprenyl diphosphate
   Farnesylfarnesylgeraniol [extracellular] <-> Farnesylfarnesylgeraniol [cytosol]

27. sphinganine 1-phosphate endoplasmic reticular transport
   Sphinganine 1-phosphate [extracellular] <-> Sphinganine 1-phosphate [cytosol]

28. Quinolinate reversible mitochondrial transport
   Quinolinate [extracellular] <-> Quinolinate [cytosol]

29. fatty acid peroxisomal transport
   tetracosanoate [extracellular] <-> tetracosanoate [cytosol]

30. 3Mop Reversible Trasport
   3MOP [extracellular] <-> 3MOP [cytosol]

31. TRANS-RXN0-480.cp
   Selenocysteine [extracellular] <-> Selenocysteine [cytosol]

32. Dipeptide transport (met-ala)
   L-met-L-ala [extracellular] <-> L-met-L-ala [cytosol]

33. Dipeptide transport (ala-leu)
   L-ala-L-leu [extracellular] <-> L-ala-L-leu [cytosol]

34. magnesium transport in/out via permease (no H+), EC 1.A.35.-.-
   Mg [extracellular] <-> Mg [cytosol]

35. 3-methyl-2-oxobutanoate transport, diffusion, mitochondrial
   3-Methyl-2-oxobutanoate [extracellular] <-> 3-Methyl-2-oxobutanoate [cytosol]

36. Transport of dethiobiotin, mitochondrial
   Dethiobiotin [extracellular] <-> Dethiobiotin [cytosol]

37. 3-Oxalomalate transport via proton symport
   3-Oxalomalate [extracellular] + 3 H+ [extracellular] <-> 3-Oxalomalate [cytosol] + 3 H+ [cytosol]

38. Dipeptide transport (ala-his)
   L-ala-L-his [extracellular] <-> L-ala-L-his [cytosol]

39. oxygen transport via diffusion (extracellular to periplasm)
   O2 [extracellular] <-> O2 [cytosol]

40. Chloride/Proton Antiport
   2 Cl- [extracellular] + H+ [extracellular] <-> H+ [cytosol] + 2 Cl- [cytosol]

41. TRANS-RXN0-479.cp
   Selenite [extracellular] + H2O [extracellular] + ATP [cytosol] <-> ADP [cytosol] + Phosphate [cytosol] + H+ [cytosol] + Selenite [cytosol]

42. L-Prolinylglycine transport via diffusion (extracellular to periplasm)
   L-Prolinylglycine [extracellular] <-> L-Prolinylglycine [cytosol]

43. manganese transport in via permease (no H+)
   Mn2+ [extracellular] <-> Mn2+ [cytosol]

44. L-Isoleucine Transport In Via Sodium Symport
   L-Isoleucine [extracellular] + Na+ [extracellular] <-> L-Isoleucine [cytosol] + Na+ [cytosol]

45. Cotransport of L-cysteine and H+
   2 H+ [extracellular] + 2 L-Cysteine [extracellular] <-> 2 H+ [cytosol] + 2 L-Cysteine [cytosol]

46. aspartate-glutamate peroxisomal shuttle
   L-Glutamate [extracellular] + L-Aspartate [extracellular] <-> L-Glutamate [cytosol] + L-Aspartate [cytosol]

47. -
   L-Glutamate [extracellular] + L-Proline [extracellular] <-> L-Glutamate [cytosol] + L-Proline [cytosol]

48. L-Valine Transport In Via Sodium Symport
   L-Valine [extracellular] + Na+ [extracellular] <-> L-Valine [cytosol] + Na+ [cytosol]

49. L-threonine transport via diffusion (extracellular to periplasm)
   L-Threonine [extracellular] <-> L-Threonine [cytosol]

50. Cotransport of L-alanine and H+
   2 L-Alanine [extracellular] + 2 H+ [extracellular] <-> 2 L-Alanine [cytosol] + 2 H+ [cytosol]

51. Trans-Rxnbwi-115362.Ce.Maizeexp.Asn_Asn
   L-Asparagine [extracellular] <-> L-Asparagine [cytosol]

52. L-Lysine Transport Out Via Proton Antiport Reversible
   L-Lysine [extracellular] + H+ [extracellular] <-> L-Lysine [cytosol] + H+ [cytosol]

53. Cotransport of L-histidine and H+
   2 H+ [extracellular] + 2 L-Histidine [extracellular] <-> 2 H+ [cytosol] + 2 L-Histidine [cytosol]

54. Cotransport of L-methionine and H+
   2 L-Methionine [extracellular] + 2 H+ [extracellular] <-> 2 L-Methionine [cytosol] + 2 H+ [cytosol]

55. D-glucose transport via PEP:Pyr PTS (periplasm)
   D-Glucose [extracellular] + Phosphoenolpyruvate [cytosol] -> Pyruvate [cytosol] + D-glucose-6-phosphate [cytosol]

56. Cotransport of L-serine and H+
   2 L-Serine [extracellular] + 2 H+ [extracellular] <-> 2 L-Serine [cytosol] + 2 H+ [cytosol]

57. Ferric Iron Updtake (Oxidizing), Plasma Membrane
   O2 [extracellular] + 4 H+ [extracellular] + 4 Fe2+ [extracellular] <-> 2 H2O [cytosol] + 4 fe3 [cytosol]

58. L-tyrosine transport via diffusion (extracellular to periplasm)
   L-Tyrosine [extracellular] <-> L-Tyrosine [cytosol]

59. Cotransport of L-phenylalanine and H+
   2 L-Phenylalanine [extracellular] + 2 H+ [extracellular] <-> 2 L-Phenylalanine [cytosol] + 2 H+ [cytosol]

60. Nitrogen exchange, diffusion
   N2 [extracellular] <-> N2 [cytosol]

61. Cotransport of L-leucine and H+
   2 H+ [extracellular] + 2 L-Leucine [extracellular] <-> 2 H+ [cytosol] + 2 L-Leucine [cytosol]

62. tryptophan uptake
   L-Tryptophan [extracellular] <-> L-Tryptophan [cytosol]

63. Cotransport of L-glycine and H+
   2 Glycine [extracellular] + 2 H+ [extracellular] <-> 2 Glycine [cytosol] + 2 H+ [cytosol]

64. sodium independent glutamine/arginine exchange
   L-Arginine [extracellular] + L-Glutamine [extracellular] <-> L-Arginine [cytosol] + L-Glutamine [cytosol]